One subsystem of GCA_000297775.1 (dienerlab/2026_strain_course), a genome-scale metabolic model of an organism or community that the file does not name: 3 reactions and 1 gene.

1. L-Leucine:2-oxoglutarate aminotransferase, EC 2.6.1.6, 2.6.1.42
   2-Oxoglutarate + L-Leucine <-> L-Glutamate + 4MOP  (cytosol)
   Genes: JH815513_1_412
   KEGG R01090; MetaNetX MNXR96229

2. L-Valine:2-oxoglutarate aminotransferase, EC 2.6.1.6, 2.6.1.42
   2-Oxoglutarate + L-Valine <-> L-Glutamate + 3-Methyl-2-oxobutanoate  (cytosol)
   Genes: JH815513_1_412
   KEGG R01214; MetaNetX MNXR96230

3. L-Isoleucine:2-oxoglutarate aminotransferase, EC 2.6.1.6, 2.6.1.42
   2-Oxoglutarate + L-Isoleucine <-> L-Glutamate + 3MOP  (cytosol)
   Genes: JH815513_1_412
   KEGG R02199; MetaNetX MNXR96228

Subsystem: L-leucine degradation IV (Stickland reaction)